AGORA2 Salmonella enterica subsp enterica serovar Enteritidis str CDC 2010K 0968: Unassigned
Organism: Salmonella enterica subsp enterica serovar Enteritidis str CDC 2010K 0968
6 reactions and 14 genes.

1. Oxaloacetate Decarboxylase (OAADC), EC 1.1.1.38, 1.1.1.40, 4.1.1.-, 4.1.1.3
   H+ + Oxaloacetate => CO2 + Pyruvate  (cytosol)
   Genes: (SEEE0968_RS16920 or SEEE0968_RS20325 or SEEE0968_RS04085) or (SEEE0968_RS04090 or SEEE0968_RS16915 or SEEE0968_RS20330) or (SEEE0968_RS16910 or SEEE0968_RS04095 or SEEE0968_RS20335)

2. Propanoate:CoA ligase (AMP-forming) irreversible (r0318i)
   ATP + H+ + Propionate => Propinol adenylate + Diphosphate  (cytosol)
   Genes: SEEE0968_RS22215

3. Propinol Adenylate:Coa Ligase (AMP-Forming) Ec:6.2.1.17 Ec:6.2.1.1 (r0220)
   Propinol adenylate + CoA <=> AMP + H+ + Propanoyl-CoA  (cytosol)
   Genes: SEEE0968_RS22215

4. ATP:(R)-Glycerate 3-Phosphotransferase Ec:2.7.1.31 (r0339)
   ATP + D-glycerate => 3-Phospho-D-glycerate + ADP + H+  (cytosol)
   Genes: SEEE0968_RS06060 or SEEE0968_RS18035 or SEEE0968_RS08020

5. Isocitrate:NADP+ Oxidoreductase (Decarboxylating) Ec:1.1.1.42 (r0422)
   Isocitrate + NADP+ <=> oxalatosuccinate(3-) + H+ + NADPH  (cytosol)
   Genes: SEEE0968_RS11185

6. Oxalosuccinate:NADP+ Oxidoreductase (Decarboxylating) Ec:1.1.1.42 (r0082)
   oxalatosuccinate(3-) + H+ => 2-Oxoglutarate + CO2  (cytosol)
   Genes: SEEE0968_RS11185